Reactions with no subsystem in Mus musculus (part 6 of 8)
Subsystem of Path2Models BMID000000141688, a genome-scale metabolic model of Mus musculus. It holds 977 reactions and 2126 genes.

reaction | equation | compartment | EC | gene rule | PMID
MNXR61764_i | H2O + a peptide ⇌ a basic amino acid + a peptide | intracellular | 3.4.17.10, 3.4.17.2, 3.4.17.20, 3.4.17.22 | MetaCyc_MGI_101932_MONOMER or MetaCyc_MGI_1891837_MONOMER | -
MNXR62013_i | H2O + an amino acid within a protein ⇌ a basic amino acid + a peptide | intracellular | 3.4.17.3 | MetaCyc_MGI_2135874_MONOMER | -
MNXR59119_i: ATP:protein phosphotransferase | ATP + protein polypeptide chain ⇌ a phosphoprotein + ADP | intracellular | 2.7.1.13, 2.7.11.1, 2.7.11.10, 2.7.11.11, 2.7.11.12, 2.7.11.13, 2.7.11.17, 2.7.11.21, 2.7.11.22, 2.7.11.24, 2.7.11.25, 2.7.11.30, 2.7.11.8, 2.7.11.9, 2.7.12.1, 2.7.12.2 | MetaCyc_MGI_1336881_MONOMER or MetaCyc_MGI_104772_MONOMER or MetaCyc_MGI_88357_MONOMER or MetaCyc_MGI_97516_MONOMER or MetaCyc_MGI_1278336_MONOMER or MetaCyc_MGI_3587025_MONOMER or MetaCyc_MGI_96913_MONOMER or MetaCyc_MGI_102956_MONOMER or MetaCyc_MGI_1916812_MONOMER or MetaCyc_MGI_2145349_MONOMER or MetaCyc_MGI_1347040_MONOMER or MetaCyc_MGI_1918341_MONOMER or MetaCyc_MGI_1098802_MONOMER or MetaCyc_MGI_2388268_MONOMER or MetaCyc_MGI_101764_MONOMER or MetaCyc_MGI_1916931_MONOMER or MetaCyc_MGI_88353_MONOMER or MetaCyc_MGI_894678_MONOMER or MetaCyc_MGI_2448549_MONOMER or MetaCyc_MGI_894318_MONOMER or MetaCyc_MGI_1858227_MONOMER or MetaCyc_MGI_1277162_MONOMER or MetaCyc_MGI_101765_MONOMER or MetaCyc_MGI_1196224_MONOMER or MetaCyc_MGI_97518_MONOMER or MetaCyc_MGI_1328368_MONOMER or MetaCyc_MGI_3583944_MONOMER or MetaCyc_MGI_1330828_MONOMER or MetaCyc_MGI_2685385_MONOMER or MetaCyc_MGI_1345181_MONOMER or MetaCyc_MGI_2675603_MONOMER or MetaCyc_MGI_1336878_MONOMER or MetaCyc_MGI_2681862_MONOMER or MetaCyc_MGI_99623_MONOMER or MetaCyc_MGI_99624_MONOMER or MetaCyc_MGI_1345153_MONOMER or MetaCyc_MGI_1923422_MONOMER or MetaCyc_MGI_3029152_MONOMER or MetaCyc_MGI_2685925_MONOMER or MetaCyc_MGI_2446296_MONOMER or MetaCyc_MGI_1929996_MONOMER or MetaCyc_MGI_1891410_MONOMER or MetaCyc_MGI_98864_MONOMER or MetaCyc_MGI_2448580_MONOMER or MetaCyc_MGI_1918978_MONOMER or MetaCyc_MGI_2652875_MONOMER or MetaCyc_MGI_2147036_MONOMER or MetaCyc_MGI_1860085_MONOMER or MetaCyc_MGI_104779_MONOMER or MetaCyc_MGI_1927230_MONOMER or MetaCyc_MGI_2685128_MONOMER or MetaCyc_MGI_1918590_MONOMER or MetaCyc_MGI_3643758_MONOMER or MetaCyc_MGI_2652869_MONOMER or MetaCyc_MGI_2142824_MONOMER or MetaCyc_MGI_2683541_MONOMER or MetaCyc_MGI_2685008_MONOMER or MetaCyc_MGI_1923020_MONOMER or MetaCyc_MGI_2685946_MONOMER or MetaCyc_MGI_1919742_MONOMER or MetaCyc_MGI_88190_MONOMER or MetaCyc_MGI_1098687_MONOMER or MetaCyc_MGI_1336173_MONOMER or MetaCyc_MGI_2441841_MONOMER or MetaCyc_MGI_2679420_MONOMER or MetaCyc_MGI_2442399_MONOMER or MetaCyc_MGI_1203485_MONOMER or MetaCyc_MGI_1891338_MONOMER or MetaCyc_MGI_1914321_MONOMER or MetaCyc_MGI_104557_MONOMER or MetaCyc_MGI_1309999_MONOMER or MetaCyc_MGI_97587_MONOMER or MetaCyc_MGI_1339656_MONOMER or MetaCyc_MGI_1351326_MONOMER or MetaCyc_MGI_107420_MONOMER or MetaCyc_MGI_1309489_MONOMER or MetaCyc_MGI_88065_MONOMER or MetaCyc_MGI_1917665_MONOMER or MetaCyc_MGI_103241_MONOMER or MetaCyc_MGI_1927343_MONOMER or MetaCyc_MGI_1930076_MONOMER or MetaCyc_MGI_99638_MONOMER or MetaCyc_MGI_1346883_MONOMER or MetaCyc_MGI_106025_MONOMER or MetaCyc_MGI_2652845_MONOMER or MetaCyc_MGI_2442403_MONOMER or MetaCyc_MGI_107927_MONOMER or MetaCyc_MGI_1914128_MONOMER or MetaCyc_MGI_1917675_MONOMER or MetaCyc_MGI_1934950_MONOMER or MetaCyc_MGI_2442572_MONOMER or MetaCyc_MGI_106908_MONOMER or MetaCyc_MGI_104754_MONOMER or MetaCyc_MGI_1342290_MONOMER or MetaCyc_MGI_1914295_MONOMER or MetaCyc_MGI_2137630_MONOMER or MetaCyc_MGI_97584_MONOMER or MetaCyc_MGI_1338068_MONOMER or MetaCyc_MGI_2154405_MONOMER or MetaCyc_MGI_1353449_MONOMER or MetaCyc_MGI_88548_MONOMER or MetaCyc_MGI_1347559_MONOMER or MetaCyc_MGI_1347557_MONOMER or MetaCyc_MGI_1919638_MONOMER or MetaCyc_MGI_1339984_MONOMER or MetaCyc_MGI_1347352_MONOMER or MetaCyc_MGI_1861437_MONOMER or MetaCyc_MGI_1920792_MONOMER or MetaCyc_MGI_1928487_MONOMER or MetaCyc_MGI_2145955_MONOMER or MetaCyc_MGI_1926555_MONOMER or MetaCyc_MGI_1913975_MONOMER or MetaCyc_MGI_2182474_MONOMER or MetaCyc_MGI_1351660_MONOMER or MetaCyc_MGI_1918349_MONOMER or MetaCyc_MGI_2385007_MONOMER or MetaCyc_MGI_1344391_MONOMER or MetaCyc_MGI_2154952_MONOMER or MetaCyc_MGI_1289230_MONOMER or MetaCyc_MGI_1344404_MONOMER or MetaCyc_MGI_1354386_MONOMER or MetaCyc_MGI_108212_MONOMER or MetaCyc_MGI_109584_MONOMER or MetaCyc_MGI_1918885_MONOMER or MetaCyc_MGI_1916885_MONOMER or MetaCyc_MGI_1261847_MONOMER or MetaCyc_MGI_2443413_MONOMER or MetaCyc_MGI_1920336_MONOMER or MetaCyc_MGI_107926_MONOMER or MetaCyc_MGI_2387995_MONOMER or MetaCyc_MGI_1341865_MONOMER or MetaCyc_MGI_1925503_MONOMER or MetaCyc_MGI_2136459_MONOMER or MetaCyc_MGI_87986_MONOMER or MetaCyc_MGI_1917172_MONOMER or MetaCyc_MGI_1352758_MONOMER or MetaCyc_MGI_1346023_MONOMER or MetaCyc_MGI_1933227_MONOMER or MetaCyc_MGI_1914490_MONOMER or MetaCyc_MGI_1099439_MONOMER or MetaCyc_MGI_1270849_MONOMER or MetaCyc_MGI_1890646_MONOMER or MetaCyc_MGI_1355329_MONOMER or MetaCyc_MGI_1197517_MONOMER or MetaCyc_MGI_1194498_MONOMER or MetaCyc_MGI_1930134_MONOMER or MetaCyc_MGI_95410_MONOMER or MetaCyc_MGI_1355272_MONOMER or MetaCyc_MGI_107168_MONOMER or MetaCyc_MGI_1197518_MONOMER or MetaCyc_MGI_1919399_MONOMER or MetaCyc_MGI_104635_MONOMER or MetaCyc_MGI_1929658_MONOMER or MetaCyc_MGI_1341870_MONOMER or MetaCyc_MGI_1340062_MONOMER or MetaCyc_MGI_1289172_MONOMER or MetaCyc_MGI_97999_MONOMER or MetaCyc_MGI_1915094_MONOMER or MetaCyc_MGI_101937_MONOMER or MetaCyc_MGI_97517_MONOMER or MetaCyc_MGI_1925226_MONOMER or MetaCyc_MGI_894279_MONOMER or MetaCyc_MGI_96990_MONOMER or MetaCyc_MGI_99259_MONOMER or MetaCyc_MGI_1346876_MONOMER or MetaCyc_MGI_1346867_MONOMER or MetaCyc_MGI_1333883_MONOMER or MetaCyc_MGI_1921164_MONOMER or MetaCyc_MGI_95602_MONOMER or MetaCyc_MGI_103265_MONOMER or MetaCyc_MGI_95411_MONOMER or MetaCyc_MGI_2442914_MONOMER or MetaCyc_MGI_1203520_MONOMER or MetaCyc_MGI_1920014_MONOMER or MetaCyc_MGI_3580016_MONOMER or MetaCyc_MGI_1925584_MONOMER or MetaCyc_MGI_88351_MONOMER or MetaCyc_MGI_1921622_MONOMER or MetaCyc_MGI_1918992_MONOMER or MetaCyc_MGI_1929470_MONOMER or MetaCyc_MGI_1194921_MONOMER or MetaCyc_MGI_98729_MONOMER or MetaCyc_MGI_108104_MONOMER or MetaCyc_MGI_2445031_MONOMER or MetaCyc_MGI_101766_MONOMER or MetaCyc_MGI_1917378_MONOMER or MetaCyc_MGI_2442276_MONOMER or MetaCyc_MGI_99614_MONOMER or MetaCyc_MGI_2143163_MONOMER or MetaCyc_MGI_1354946_MONOMER or MetaCyc_MGI_1346345_MONOMER or MetaCyc_MGI_1346866_MONOMER or MetaCyc_MGI_1934157_MONOMER or MetaCyc_MGI_1096337_MONOMER or MetaCyc_MGI_3039580_MONOMER or MetaCyc_MGI_1341297_MONOMER or MetaCyc_MGI_2660884_MONOMER or MetaCyc_MGI_88537_MONOMER or MetaCyc_MGI_1098670_MONOMER or MetaCyc_MGI_1202065_MONOMER or MetaCyc_MGI_2384296_MONOMER or MetaCyc_MGI_108028_MONOMER or MetaCyc_MGI_107202_MONOMER or MetaCyc_MGI_3045301_MONOMER or MetaCyc_MGI_87912_MONOMER or MetaCyc_MGI_2148775_MONOMER or MetaCyc_MGI_3528383_MONOMER or MetaCyc_MGI_1344371_MONOMER or MetaCyc_MGI_97303_MONOMER or MetaCyc_MGI_1921818_MONOMER or MetaCyc_MGI_1861901_MONOMER or MetaCyc_MGI_88547_MONOMER or MetaCyc_MGI_103075_MONOMER or MetaCyc_MGI_2182465_MONOMER or MetaCyc_MGI_1915919_MONOMER or MetaCyc_MGI_2152419_MONOMER or MetaCyc_MGI_2385336_MONOMER or MetaCyc_MGI_2135937_MONOMER or MetaCyc_MGI_97597_MONOMER or MetaCyc_MGI_97596_MONOMER or MetaCyc_MGI_97621_MONOMER or MetaCyc_MGI_1917834_MONOMER or MetaCyc_MGI_1339975_MONOMER or MetaCyc_MGI_1920955_MONOMER or MetaCyc_MGI_1346859_MONOMER or MetaCyc_MGI_1346882_MONOMER or MetaCyc_MGI_1346879_MONOMER or MetaCyc_MGI_2142227_MONOMER or MetaCyc_MGI_3039582_MONOMER or MetaCyc_MGI_1195267_MONOMER or MetaCyc_MGI_96433_MONOMER or MetaCyc_MGI_2152453_MONOMER or MetaCyc_MGI_95523_MONOMER or MetaCyc_MGI_95514_MONOMER or MetaCyc_MGI_1349436_MONOMER or MetaCyc_MGI_1330302_MONOMER or MetaCyc_MGI_94906_MONOMER or MetaCyc_MGI_104564_MONOMER or MetaCyc_MGI_88313_MONOMER or MetaCyc_MGI_1276121_MONOMER or MetaCyc_MGI_1347244_MONOMER or MetaCyc_MGI_1321119_MONOMER or MetaCyc_MGI_104874_MONOMER or MetaCyc_MGI_2442092_MONOMER or MetaCyc_MGI_2141396_MONOMER or MetaCyc_MGI_1922250_MONOMER or MetaCyc_MGI_1924735_MONOMER or MetaCyc_MGI_97847_MONOMER or MetaCyc_MGI_2429603_MONOMER or MetaCyc_MGI_1314872_MONOMER or MetaCyc_MGI_1341830_MONOMER or MetaCyc_MGI_1270126_MONOMER or MetaCyc_MGI_3041177_MONOMER or MetaCyc_MGI_1927552_MONOMER or MetaCyc_MGI_1201408_MONOMER or MetaCyc_MGI_1333110_MONOMER or MetaCyc_MGI_3036247_MONOMER or MetaCyc_MGI_104572_MONOMER or MetaCyc_MGI_2442153_MONOMER or MetaCyc_MGI_1353448_MONOMER or MetaCyc_MGI_105313_MONOMER or MetaCyc_MGI_1355321_MONOMER or MetaCyc_MGI_1309511_MONOMER or MetaCyc_MGI_2155456_MONOMER or MetaCyc_MGI_1929914_MONOMER or MetaCyc_MGI_1921428_MONOMER or MetaCyc_MGI_104558_MONOMER or MetaCyc_MGI_1891456_MONOMER or MetaCyc_MGI_1916193_MONOMER or MetaCyc_MGI_2385213_MONOMER or MetaCyc_MGI_97372_MONOMER or MetaCyc_MGI_97052_MONOMER or MetaCyc_MGI_894316_MONOMER or MetaCyc_MGI_106924_MONOMER or MetaCyc_MGI_894676_MONOMER or MetaCyc_MGI_2443276_MONOMER or MetaCyc_MGI_1916264_MONOMER or MetaCyc_MGI_99260_MONOMER or MetaCyc_MGI_97594_MONOMER or MetaCyc_MGI_101783_MONOMER or MetaCyc_MGI_109211_MONOMER or MetaCyc_MGI_1346037_MONOMER or MetaCyc_MGI_1314873_MONOMER or MetaCyc_MGI_1918012_MONOMER or MetaCyc_MGI_1330861_MONOMER or MetaCyc_MGI_1098669_MONOMER or MetaCyc_MGI_107191_MONOMER or MetaCyc_MGI_2155779_MONOMER or MetaCyc_MGI_2441683_MONOMER or MetaCyc_MGI_1929004_MONOMER or MetaCyc_MGI_1858416_MONOMER or MetaCyc_MGI_1914583_MONOMER or MetaCyc_MGI_1351318_MONOMER or MetaCyc_MGI_1920334_MONOMER or MetaCyc_MGI_1891638_MONOMER or MetaCyc_MGI_2183924_MONOMER or MetaCyc_MGI_1914371_MONOMER or MetaCyc_MGI_1314882_MONOMER or MetaCyc_MGI_96052_MONOMER or MetaCyc_MGI_1353427_MONOMER or MetaCyc_MGI_88543_MONOMER or MetaCyc_MGI_1333889_MONOMER or MetaCyc_MGI_1100510_MONOMER or MetaCyc_MGI_1341908_MONOMER or MetaCyc_MGI_1920831_MONOMER or MetaCyc_MGI_2138162_MONOMER or MetaCyc_MGI_1313271_MONOMER or MetaCyc_MGI_109282_MONOMER or MetaCyc_MGI_2182368_MONOMER or MetaCyc_MGI_2443419_MONOMER or MetaCyc_MGI_2155936_MONOMER or MetaCyc_MGI_1921387_MONOMER or MetaCyc_MGI_1890645_MONOMER or MetaCyc_MGI_109359_MONOMER or MetaCyc_MGI_2664902_MONOMER or MetaCyc_MGI_109298_MONOMER or MetaCyc_MGI_1349394_MONOMER or MetaCyc_MGI_1345147_MONOMER or MetaCyc_MGI_1355297_MONOMER or MetaCyc_MGI_1922857_MONOMER or MetaCyc_MGI_97760_MONOMER or MetaCyc_MGI_1917097_MONOMER or MetaCyc_MGI_108025_MONOMER or MetaCyc_MGI_97759_MONOMER or MetaCyc_MGI_1891699_MONOMER or MetaCyc_MGI_1929467_MONOMER or MetaCyc_MGI_1289156_MONOMER or MetaCyc_MGI_1346870_MONOMER or MetaCyc_MGI_1346869_MONOMER or MetaCyc_MGI_1346868_MONOMER or MetaCyc_MGI_1346871_MONOMER or MetaCyc_MGI_97599_MONOMER or MetaCyc_MGI_97598_MONOMER or MetaCyc_MGI_97600_MONOMER or MetaCyc_MGI_97595_MONOMER or MetaCyc_MGI_97602_MONOMER or MetaCyc_MGI_97601_MONOMER or MetaCyc_MGI_108174_MONOMER or MetaCyc_MGI_108173_MONOMER or MetaCyc_MGI_101911_MONOMER or MetaCyc_MGI_1309464_MONOMER or MetaCyc_MGI_1347004_MONOMER or MetaCyc_MGI_1353598_MONOMER or MetaCyc_MGI_1916796_MONOMER or MetaCyc_MGI_2444559_MONOMER or MetaCyc_MGI_1346865_MONOMER or MetaCyc_MGI_1346864_MONOMER or MetaCyc_MGI_1346858_MONOMER or MetaCyc_MGI_2652894_MONOMER or MetaCyc_MGI_1353438_MONOMER or MetaCyc_MGI_1338024_MONOMER or MetaCyc_MGI_1346861_MONOMER or MetaCyc_MGI_2444022_MONOMER or MetaCyc_MGI_1201387_MONOMER or MetaCyc_MGI_1346862_MONOMER or MetaCyc_MGI_1346347_MONOMER or MetaCyc_MGI_1096370_MONOMER or MetaCyc_MGI_1346863_MONOMER or MetaCyc_MGI_97592_MONOMER or MetaCyc_MGI_1913509_MONOMER or MetaCyc_MGI_1920297_MONOMER or MetaCyc_MGI_1347357_MONOMER or MetaCyc_MGI_88258_MONOMER or MetaCyc_MGI_88256_MONOMER or MetaCyc_MGI_88259_MONOMER or MetaCyc_MGI_1891766_MONOMER or MetaCyc_MGI_88257_MONOMER or MetaCyc_MGI_1098535_MONOMER or MetaCyc_MGI_2444812_MONOMER or MetaCyc_MGI_2388073_MONOMER or MetaCyc_MGI_2442190_MONOMER or MetaCyc_MGI_1341265_MONOMER or MetaCyc_MGI_1099790_MONOMER or MetaCyc_MGI_3026984_MONOMER or MetaCyc_MGI_109604_MONOMER or MetaCyc_MGI_1330301_MONOMER or MetaCyc_MGI_1925064_MONOMER or MetaCyc_MGI_1330299_MONOMER or MetaCyc_MGI_1098551_MONOMER or MetaCyc_MGI_1330292_MONOMER or MetaCyc_MGI_2385204_MONOMER or MetaCyc_MGI_1201675_MONOMER or MetaCyc_MGI_1330300_MONOMER or MetaCyc_MGI_107403_MONOMER | -
MNXR59120_i: Phosphoprotein phosphohydrolase | H2O + a phosphoprotein ⇌ protein polypeptide chain + phosphate | intracellular | 3.1.3.16 | MetaCyc_MGI_1914099_MONOMER or MetaCyc_MGI_1923747_MONOMER or MetaCyc_MGI_1289273_MONOMER or MetaCyc_MGI_1858229_MONOMER or MetaCyc_MGI_107682_MONOMER or MetaCyc_MGI_1859617_MONOMER or MetaCyc_MGI_94860_MONOMER or MetaCyc_MGI_2387581_MONOMER or MetaCyc_MGI_1336199_MONOMER or MetaCyc_MGI_1923737_MONOMER or MetaCyc_MGI_2145790_MONOMER or MetaCyc_MGI_1889595_MONOMER or MetaCyc_MGI_1920312_MONOMER or MetaCyc_MGI_2153588_MONOMER or MetaCyc_MGI_2442401_MONOMER or MetaCyc_MGI_1927072_MONOMER or MetaCyc_MGI_1931139_MONOMER or MetaCyc_MGI_3525053_MONOMER or MetaCyc_MGI_2142330_MONOMER or MetaCyc_MGI_1924258_MONOMER or MetaCyc_MGI_2444928_MONOMER or MetaCyc_MGI_2177268_MONOMER or MetaCyc_MGI_1923392_MONOMER or MetaCyc_MGI_1917664_MONOMER or MetaCyc_MGI_2151841_MONOMER or MetaCyc_MGI_1919362_MONOMER or MetaCyc_MGI_1923185_MONOMER or MetaCyc_MGI_1346006_MONOMER or MetaCyc_MGI_2140494_MONOMER or MetaCyc_MGI_2444593_MONOMER or MetaCyc_MGI_1916417_MONOMER or MetaCyc_MGI_2444211_MONOMER or MetaCyc_MGI_1913635_MONOMER or MetaCyc_MGI_1351599_MONOMER or MetaCyc_MGI_3647127_MONOMER or MetaCyc_MGI_1919599_MONOMER or MetaCyc_MGI_1922469_MONOMER or MetaCyc_MGI_1927168_MONOMER or MetaCyc_MGI_2444096_MONOMER or MetaCyc_MGI_1914431_MONOMER or MetaCyc_MGI_1914853_MONOMER or MetaCyc_MGI_2442087_MONOMER or MetaCyc_MGI_1916241_MONOMER or MetaCyc_MGI_1919137_MONOMER or MetaCyc_MGI_1914696_MONOMER or MetaCyc_MGI_1915690_MONOMER or MetaCyc_MGI_1890614_MONOMER or MetaCyc_MGI_1927070_MONOMER or MetaCyc_MGI_2138327_MONOMER or MetaCyc_MGI_2654470_MONOMER or MetaCyc_MGI_1097157_MONOMER or MetaCyc_MGI_103016_MONOMER or MetaCyc_MGI_1926953_MONOMER or MetaCyc_MGI_101841_MONOMER or MetaCyc_MGI_1918464_MONOMER or MetaCyc_MGI_107162_MONOMER or MetaCyc_MGI_107163_MONOMER or MetaCyc_MGI_99878_MONOMER or MetaCyc_MGI_1933105_MONOMER or MetaCyc_MGI_2679255_MONOMER or MetaCyc_MGI_1321159_MONOMER or MetaCyc_MGI_1858214_MONOMER or MetaCyc_MGI_1309528_MONOMER or MetaCyc_MGI_1337104_MONOMER or MetaCyc_MGI_1341085_MONOMER or MetaCyc_MGI_1098748_MONOMER or MetaCyc_MGI_1915155_MONOMER or MetaCyc_MGI_2387100_MONOMER or MetaCyc_MGI_2446460_MONOMER or MetaCyc_MGI_1321161_MONOMER or MetaCyc_MGI_1913775_MONOMER or MetaCyc_MGI_102666_MONOMER or MetaCyc_MGI_1891763_MONOMER or MetaCyc_MGI_97816_MONOMER or MetaCyc_MGI_1097152_MONOMER or MetaCyc_MGI_2442111_MONOMER or MetaCyc_MGI_2686240_MONOMER or MetaCyc_MGI_104872_MONOMER or MetaCyc_MGI_104871_MONOMER or MetaCyc_MGI_106065_MONOMER or MetaCyc_MGI_1342304_MONOMER or MetaCyc_MGI_1329041_MONOMER or MetaCyc_MGI_1321151_MONOMER or MetaCyc_MGI_2685870_MONOMER or MetaCyc_MGI_109339_MONOMER or MetaCyc_MGI_107164_MONOMER or MetaCyc_MGI_2139740_MONOMER or MetaCyc_MGI_1353592_MONOMER or MetaCyc_MGI_1915107_MONOMER or MetaCyc_MGI_1914694_MONOMER | -
MNXR61880_i | protein polypeptide chain + Arg-tRNA(Arg) ⇌ tRNA(Arg) + a [protein]-L-arginine | intracellular | 2.3.2.8 | MetaCyc_MGI_1333870_MONOMER | -
MNXR23872_i | H(+) + NADPH + a trans-Δ2-decenoyl-[acp] ⇌ NADP(+) + a decanoyl-[acp] | intracellular | 1.3.1.39 | - | -
MNXR23869_i | H(+) + NADPH + a trans oct-2-enoyl-[acp] ⇌ NADP(+) + an octanoyl-[acp] | intracellular | 1.3.1.39 | - | -
MNXR23866_i | H(+) + NADPH + a trans hex-2-enoyl-[acp] ⇌ NADP(+) + a hexanoyl-[acp] | intracellular | 1.3.1.39 | - | -
MNXR23876_i | H(+) + NADPH + a trans dodec-2-enoyl-[acp] ⇌ NADP(+) + a dodecanoyl-[acp] | intracellular | 1.3.1.39 | - | -
MNXR22917_i | H(+) + NADH(2-) + a [2-oxoglutarate dehydrogenase E2 protein] N6-lipoyl-L-lysine ⇌ a [2-oxoglutarate dehydrogenase E2 protein] N6-dihydrolipoyl-L-lysine + NAD(+) | intracellular | 1.8.1.4 | MetaCyc_MGI_107450_MONOMER | -
MNXR2015_i | diphosphate(3-) + AMP + linoleoyl-CoA(4-) ⇌ CoA + linoleate + ATP | intracellular | 6.2.1.3 | MetaCyc_MGI_3587728_MONOMER or MetaCyc_MGI_1347099_MONOMER or MetaCyc_MGI_1921455_MONOMER | -
MNXR20784_i | H(+) + canavaninosuccinate + diphosphate(3-) + AMP ⇌ O-ureidohomoserine + ATP + L-aspartate(1-) | intracellular | 6.3.4.5 | MetaCyc_MGI_88090_MONOMER | -
MNXR23556_i | carbamoyl phosphate(2-) + L-canaline ⇌ O-ureidohomoserine + phosphate | intracellular | 2.1.3.- | MetaCyc_MGI_97448_MONOMER | -
MNXR63324_i | Dimethylallyl diphosphate + 2'-Hydroxygenistein ⇌ H(+) + diphosphate(3-) + 2,3-dehydrokievitone | intracellular | 2.5.1.- | MetaCyc_MGI_1341724_MONOMER or MetaCyc_MGI_104888_MONOMER | -
TRNA-ISOPENTENYLTRANSFERASE-RXN | a tRNA: + Isopentenyl diphosphate ⇌ a tRNA containing N6-dimethylallyladenosine + diphosphate(3-) | intracellular | - | MetaCyc_MGI_1914216_MONOMER | -
MNXR22621_i | cis-prenyl-tRNA ⇌ a tRNA containing N6-dimethylallyladenosine | intracellular | - | - | -
MNXR20176_i | a biotinylated [BCCP monomer] + diphosphate(3-) + AMP ⇌ a [biotin-carboxyl-carrier protein monomer] + ATP + biotin | intracellular | 6.3.4.15 | MetaCyc_MGI_894646_MONOMER | -
MNXR20056_i: Biotin:apo-[propionyl-CoA:carbon-dioxide ligase (ADP-forming)] | diphosphate(3-) + AMP + [propionyl-CoA:carbon-dioxide ligase (ADP-forming)] ⇌ apo-[propionyl-CoA:carbon-dioxide ligase (ADP-forming)] + ATP + biotin | intracellular | 6.3.4.10 | MetaCyc_MGI_894646_MONOMER | -
MNXR20058_i | diphosphate(3-) + AMP + [methylmalonyl-CoA:pyruvate carboxytransferase] ⇌ a apo-[methylmalonyl-CoA:pyruvate carboxytransferase] + ATP + biotin | intracellular | 6.3.4.9 | MetaCyc_MGI_894646_MONOMER | -
RXN0-948 | lipoate + ATP + a non-lipoylated protein-lipoyl domain: ⇌ a lipoylated protein lipoyl-domain: + AMP + diphosphate(3-) | intracellular | - | - | -
MNXR56776_i | dioxygen + quercetin ⇌ 2-(3,4-dihydroxybenzoyloxy)-4,6-dihydroxybenzoate + carbon monoxide | intracellular | 1.13.11.24 | MetaCyc_MGI_96213_MONOMER | -
BETA-CAROTENE-1515-DIOXYGENASE-RXN | all-trans-beta-carotene + dioxygen ⇌ 2 retinal | intracellular | - | MetaCyc_MGI_1926923_MONOMER | -
MNXR26404_i | dioxygen + L-tyrosine zwitterion ⇌ L-dopaquinone zwitterion + H2O | intracellular | 1.14.18.1 | MetaCyc_MGI_94012_MONOMER or MetaCyc_MGI_98880_MONOMER | -
MNXR20110_i: Octane,reduced-rubredoxin:oxygen 1-oxidoreductase | H2O + octan-1-ol + an oxidized rubredoxin ⇌ dioxygen + octane + a reduced rubredoxin | intracellular | 1.14.15.3 | MetaCyc_MGI_88611_MONOMER or MetaCyc_MGI_1096550_MONOMER | -
MNXR36708_i | 2 H(+) + 2 ferrocytochrome b5 + CMP-N-acetyl-beta-neuraminate + dioxygen ⇌ 2 ferricytochrome b5 + H2O + CMP-N-glycoloylneuraminate | intracellular | 1.14.18.2 | MetaCyc_MGI_103227_MONOMER | -
MNXR49050_i | H(+) + acetate + 6-(alpha-D-glucosaminyl)-1-phosphatidyl-1D-myo-inositol ⇌ a 6-(N-acetyl-D-glucosaminyl)-1-phosphatidyl-1D-myo-inositol + H2O | intracellular | 3.5.1.89 | MetaCyc_MGI_2681271_MONOMER | -
MNXR61552_i | H(+) + a 6-(N-acetyl-D-glucosaminyl)-1-phosphatidyl-1D-myo-inositol + UDP ⇌ UDP-N-acetyl-alpha-D-glucosamine(2-) + a 1-phosphatidyl-1D-myo-inositol | intracellular | 2.4.1.198 | MetaCyc_MGI_99463_MONOMER or MetaCyc_MGI_1333114_MONOMER or MetaCyc_MGI_1860433_MONOMER or MetaCyc_MGI_1914542_MONOMER | -
MNXR37345_i | a 1-phosphatidyl-1D-myo-inositol + phosphate ⇌ 1-phosphatidyl-1D-myo-inositol 4-phosphate + H2O | intracellular | 3.1.3.- | MetaCyc_MGI_1933169_MONOMER | -
MNXR37343_i | H2O + a 1-phosphatidyl-1D-myo-inositol 3,4-bisphosphate ⇌ 1-phosphatidyl-1D-myo-inositol 4-phosphate + phosphate | intracellular | 3.1.3.67 | - | -
MNXR36814_i | H(+) + a 1-phosphatidyl-1D-myo-inositol 3,4-bisphosphate + ADP ⇌ 1-phosphatidyl-1D-myo-inositol 4-phosphate + ATP | intracellular | 2.7.1.154 | MetaCyc_class_II_phosphatidylinositol_3_kinase or MetaCyc_MGI_1917016_MONOMER or MetaCyc_MGI_2144613_MONOMER or MetaCyc_MGI_2443588_MONOMER or MetaCyc_MGI_1098772_MONOMER or MetaCyc_MGI_109277_MONOMER | -
MNXR61541_i | H(+) + 6-(2,6-bis[N-acetyl-β-D-glucosaminyl]-α-D-mannosyl)-β-D-mannosyl-[glycoprotein] + UDP ⇌ 6-(2-[N-acetyl-β-D-glucosaminyl]-α-D-mannosyl)-β-D-mannosyl-[glycoprotein] + UDP-N-acetyl-alpha-D-glucosamine(2-) | intracellular | 2.4.1.155 | MetaCyc_MGI_3606200_MONOMER or MetaCyc_MGI_894701_MONOMER | -
MNXR61560_i | H(+) + UDP + N-acetyl-α-D-glucosaminide- ⇌ UDP-N-acetyl-alpha-D-glucosamine(2-) + β-D-glucuronosyl- | intracellular | 2.4.1.224 | MetaCyc_MGI_894663_MONOMER or MetaCyc_MGI_1888742_MONOMER or MetaCyc_MGI_108050_MONOMER | -
MNXR61561_i | UDP + β-D-glucuronosyl- ⇌ N-acetyl-α-D-glucosaminide- + UDP-alpha-D-glucuronate(3-) | intracellular | 2.4.1.225 | MetaCyc_MGI_894663_MONOMER or MetaCyc_MGI_108050_MONOMER | -
MNXR57501_i: UDP-D-glucuronate:soyasapogenol 3-O-D-glucuronosyltransferase | H(+) + UDP + soyasapogenol B 3-O-beta-glucuronate ⇌ soyasapogenol B + UDP-alpha-D-glucuronate(3-) | intracellular | 2.4.1.262 | MetaCyc_MGI_2145969_MONOMER or MetaCyc_MGI_2146055_MONOMER or MetaCyc_MGI_98898_MONOMER or MetaCyc_MGI_2137698_MONOMER or MetaCyc_MGI_3032636_MONOMER or MetaCyc_MGI_3576092_MONOMER | -
MNXR61562_i | UDP-alpha-D-glucuronate(3-) + N-acetyl-β-D-galactosaminide-[chondroitin/dermatan] ⇌ β-D-glucuronosyl-[chondroitin/dermatan] + UDP | intracellular | 2.4.1.226 | MetaCyc_MGI_1926173_MONOMER or MetaCyc_MGI_2681120_MONOMER or MetaCyc_MGI_106576_MONOMER | -
MNXR61547_i | H(+) + UDP + N-acetyl-β-D-galactosaminide-[chondroitin/dermatan] ⇌ β-D-glucuronosyl-[chondroitin/dermatan] + UDP-N-acetyl-D-galactosamine | intracellular | 2.4.1.175 | MetaCyc_MGI_1926173_MONOMER or MetaCyc_MGI_2681120_MONOMER or MetaCyc_MGI_106576_MONOMER | -
MNXR61579_i | UDP + N-acetyl-D-galactosaminyl-polypeptide ⇌ UDP-N-acetyl-D-galactosamine + polypeptide | intracellular | 2.4.1.41 | MetaCyc_MGI_2446239_MONOMER or MetaCyc_MGI_2137594_MONOMER or MetaCyc_MGI_2444392_MONOMER or MetaCyc_MGI_1918935_MONOMER or MetaCyc_MGI_1926004_MONOMER or MetaCyc_MGI_1917754_MONOMER or MetaCyc_MGI_894692_MONOMER or MetaCyc_MGI_2444664_MONOMER or MetaCyc_MGI_2179403_MONOMER or MetaCyc_MGI_894695_MONOMER or MetaCyc_MGI_894693_MONOMER or MetaCyc_MGI_1891640_MONOMER or MetaCyc_MGI_1890480_MONOMER or MetaCyc_MGI_1349449_MONOMER or MetaCyc_MGI_894694_MONOMER or MetaCyc_MGI_2139447_MONOMER | -
MNXR61589_i | H(+) + UDP + N-acetyl-beta-D-galactosaminyl-(1->3)-alpha-D-galactosyl-(1->4)-beta-D-galactosyl-(1->4)-beta-D-glucosyl-(1<->1)-ceramide ⇌ UDP-N-acetyl-D-galactosamine + alpha-D-galactosyl-(1->4)-beta-D-galactosyl-(1->4)-D-glucosyl-(1<->1)-ceramide | intracellular | 2.4.1.79 | MetaCyc_MGI_1349405_MONOMER | -
MNXR61546_i | H(+) + N-acetyl-D-galactosaminyl-1,4-β-D-glucuronyl-1,3-β-D-galactosyl-[proteoglycan] + UDP ⇌ D-glucuronyl-1,3-β-D-galactosylproteoglycan + UDP-N-acetyl-D-galactosamine | intracellular | 2.4.1.174 | MetaCyc_MGI_2442354_MONOMER or MetaCyc_MGI_1926002_MONOMER | -
MNXR61592_i | H(+) + UDP + N-acetyl-alpha-D-galactosaminyl-(1->3)-N-acetyl-beta-D-galactosaminyl-(1->3)-alpha-D-galactosyl-(1->4)-beta-D-galactosyl-(1->4)-beta-D-glucosyl-(1<->1)-ceramide ⇌ UDP-N-acetyl-D-galactosamine + N-acetyl-beta-D-galactosaminyl-(1->3)-alpha-D-galactosyl-(1->4)-beta-D-galactosyl-(1->4)-beta-D-glucosyl-(1<->1)-ceramide | intracellular | 2.4.1.88 | MetaCyc_MGI_2449143_MONOMER | -
MNXR5195_i | UDP-N-acetyl-alpha-D-glucosamine(2-) ⇌ UDP-N-acetyl-D-galactosamine | intracellular | 5.1.3.7 | MetaCyc_MGI_1921496_MONOMER | -
MNXR61570_i | H(+) + N-acetyl-β-D-galactosaminyl-(1->4)-N-acetyl-β-D-glucosaminyl-[glycoprotein] + UDP ⇌ N-acetyl-β-D-glucosaminyl-[glycoprotein] + UDP-N-acetyl-D-galactosamine | intracellular | 2.4.1.244 | MetaCyc_MGI_2652891_MONOMER or MetaCyc_MGI_3041155_MONOMER | -
MNXR61577_i | H(+) + UDP + β-D-galactosyl-1,4-N-acetyl-β-D-glucosaminyl-[glycoprotein] ⇌ N-acetyl-β-D-glucosaminyl-[glycoprotein] + UDP-alpha-D-galactose | intracellular | 2.4.1.38 | MetaCyc_MGI_1096875_MONOMER or MetaCyc_MGI_95705_MONOMER or MetaCyc_MGI_1858493_MONOMER or MetaCyc_MGI_1928767_MONOMER | -
MNXR62004_i | H(+) + UDP + alpha-lactose ⇌ beta-D-glucose + UDP-alpha-D-galactose | intracellular | 2.4.1.22 | MetaCyc_MGI_95705_MONOMER or MetaCyc_MGI_1858493_MONOMER | -
MNXR23576_i | H2O + a debranched limit dextrin ⇌ beta-D-glucose | intracellular | 3.2.1.3 | MetaCyc_MGI_1203495_MONOMER | -
MNXR20401_i | H2O + beta-D-glucose 6-phosphate(2-) ⇌ beta-D-glucose + phosphate | intracellular | 3.1.3.58, 3.1.3.9 | MetaCyc_MGI_1915651_MONOMER or MetaCyc_MGI_1277193_MONOMER or MetaCyc_MGI_95607_MONOMER | -
R81-RXN | beta-D-glucose + ATP ⇌ 2 H(+) + beta-D-glucose 6-phosphate(2-) + ADP | intracellular | - | MetaCyc_MGI_2384910_MONOMER or MetaCyc_MGI_2670962_MONOMER or MetaCyc_MGI_96103_MONOMER or MetaCyc_MGI_1315197_MONOMER or MetaCyc_MGI_96840_MONOMER | -
MNXR19762_i | beta-D-glucose + a debranched limit dextrin ⇌ a limit dextrin with short branches + H2O | intracellular | 3.2.1.33 | - | -
MNXR63669_i | limit dextrin ⇌ a limit dextrin with short branches | intracellular | 2.4.1.25 | - | -
MNXR9813_i | H2O + beta-D-glucosyl-(1<->1)-ceramide ⇌ N-acylsphingosine + beta-D-glucose | intracellular | 3.2.1.45, 3.2.1.62 | MetaCyc_MGI_2654325_MONOMER or MetaCyc_MGI_95665_MONOMER | -
MNXR56237_i | 2 H(+) + N-acylsphingosine ⇌ N-acyl-sphinganine | intracellular | - | MetaCyc_MGI_1917309_MONOMER | -
MNXR61900_i | H(+) + UDP + D-glucosyl-N-acylsphingosine ⇌ N-acylsphingosine + UDP-D-glucose(2-) | intracellular | 2.4.1.80 | MetaCyc_MGI_1332243_MONOMER | -
MNXR6517_i | H2O + D-galactosyl-N-acylsphingosine ⇌ N-acylsphingosine + beta-D-galactose | intracellular | 3.2.1.46 | MetaCyc_MGI_95636_MONOMER | -
MNXR8754_i | beta-D-galactose ⇌ alpha-D-galactose | intracellular | 5.1.3.3, 5.1.3.- | MetaCyc_MGI_2442420_MONOMER | -
MNXR20373_i | H(+) + alpha-D-galactose 1-phosphate(2-) + ADP ⇌ ATP + alpha-D-galactose | intracellular | 2.7.1.6 | MetaCyc_MGI_1917226_MONOMER or MetaCyc_MGI_95730_MONOMER | -
MNXR20123_i | H2O + beta-melibiose ⇌ beta-D-glucose + alpha-D-galactose | intracellular | 3.2.1.22 | MetaCyc_MGI_1347344_MONOMER | -
MNXR19200_i | beta-D-glucose + keto-D-fructose ⇌ D-glucono-1,5-lactone + D-glucitol | intracellular | 1.1.99.28 | MetaCyc_MGI_1917825_MONOMER or MetaCyc_MGI_2145304_MONOMER | -
MNXR13851_i | beta-D-glucose + alpha-D-glucose ⇌ alpha,alpha-trehalose + H2O | intracellular | 3.2.1.28 | MetaCyc_MGI_1926230_MONOMER | -
MNXR61690_i | alpha,alpha-trehalose + linear maltodextrin ⇌ a maltooligosyl-trehalose | intracellular | 3.2.1.141 | MetaCyc_MGI_88019_MONOMER | -
MNXR24446_i | arabinogalactan-trans-methoxy-mycolate + alpha,alpha-trehalose ⇌ a mycobacterial arabinogalactan + trehalose-trans-methoxy-mono-mycolate | intracellular | 2.3.1.- | - | -
MNXR24444_i | alpha,alpha'-trehalose 6-mycolate + a mycobacterial arabinogalactan ⇌ mycolyl-arabinogalactan-peptidoglycan complex + alpha,alpha-trehalose | intracellular | 2.3.1.- | - | -
MNXR24445_i | arabinogalactan-cis-methoxy-mycolate + alpha,alpha-trehalose ⇌ a mycobacterial arabinogalactan + trehalose-cis-methoxy-mono-mycolate | intracellular | 2.3.1.- | - | -
MNXR24447_i | arabinogalactan-cis-keto-mycolate + alpha,alpha-trehalose ⇌ a mycobacterial arabinogalactan + trehalose-cis-keto-mono-mycolate | intracellular | 2.3.1.- | - | -
MNXR24448_i | arabinogalactan-trans-keto-mycolate + alpha,alpha-trehalose ⇌ a mycobacterial arabinogalactan + trehalose-trans-keto-mono-mycolate | intracellular | 2.3.1.- | - | -
MNXR24436_i | trehalose-trans-keto-mono-mycolate + phosphate ⇌ 6-O-trans-keto-mycolyl-trehalose-6-phosphate + H2O | intracellular | 3.1.3.12 | - | -
MNXR24574_i | 6-O-trans-keto-mycolyl-β-D-mannopyranosyl-1-phosphoheptaprenol + alpha,alpha-trehalose 6-phosphate(2-) ⇌ 6-O-trans-keto-mycolyl-trehalose-6-phosphate + D-mannopyranosyl-1-phosphoheptaprenol | intracellular | - | - | -
MNXR24573_i | 6-O-cis-keto-mycolyl-β-D-mannopyranosyl-1-phosphoheptaprenol + alpha,alpha-trehalose 6-phosphate(2-) ⇌ 6-O-cis-keto-mycolyl-trehalose-6-phosphate + D-mannopyranosyl-1-phosphoheptaprenol | intracellular | - | - | -
MNXR24435_i | trehalose-cis-keto-mono-mycolate + phosphate ⇌ 6-O-cis-keto-mycolyl-trehalose-6-phosphate + H2O | intracellular | 3.1.3.12 | - | -
MNXR24572_i | 6-O-trans-methoxy-mycolyl-β-D-mannopyranosyl-1-phosphoheptaprenol + alpha,alpha-trehalose 6-phosphate(2-) ⇌ 6-O-trans-methoxy-mycolyl-trehalose-6-phosphate + D-mannopyranosyl-1-phosphoheptaprenol | intracellular | - | - | -
MNXR24434_i | trehalose-trans-methoxy-mono-mycolate + phosphate ⇌ 6-O-trans-methoxy-mycolyl-trehalose-6-phosphate + H2O | intracellular | 3.1.3.12 | - | -
MNXR24571_i | 6-O-cis-methoxy-mycolyl-β-D-mannopyranosyl-1-phosphoheptaprenol + alpha,alpha-trehalose 6-phosphate(2-) ⇌ 6-O-cis-methoxy-mycolyl-trehalose-6-phosphate + D-mannopyranosyl-1-phosphoheptaprenol | intracellular | - | - | -
MNXR24433_i | trehalose-cis-methoxy-mono-mycolate + phosphate ⇌ 6-O-cis-methoxy-mycolyl-trehalose-6-phosphate + H2O | intracellular | 3.1.3.12 | - | -
MNXR24570_i | 6-O-mycolyl-trehalose-6-phosphate + D-mannopyranosyl-1-phosphoheptaprenol ⇌ 6-O-mycolyl-β-D-mannopyranosyl-1-phosphoheptaprenol + alpha,alpha-trehalose 6-phosphate(2-) | intracellular | - | - | -